Fatty acid degradation in Pseudomonas sp. UW4
Subsystem of Path2Models BMID000000142352, a genome-scale metabolic model of Pseudomonas sp. UW4. It holds 29 reactions and 24 genes.
The model assigns no subsystems; reactions are grouped by the KEGG pathway of their KEGG reaction, so a group may be only a fragment of its pathway. Arrows are two-way because the pipeline did not curate directions.

1. Palmitoyl-CoA:oxygen 2-oxidoreductase (MNXR54966_i), EC 1.3.3.6, 1.3.8.7, 1.3.8.8, 1.3.8.9, 1.3.99.-, 1.3.99.13, 1.3.99.3
   H(+) + palmitoyl-CoA + FAD ⇌ H(+) + FADH2 + (E)-hexadec-2-enoyl-CoA  (intracellular)
   Genes: PputUW4_04060

2. (S)-3-Hydroxyhexadecanoyl-CoA hydro-lyase (MNXR1871_i), EC 4.2.1.17, 4.2.1.74
   H2O + (E)-hexadec-2-enoyl-CoA ⇌ (S)-3-hydroxypalmitoyl-CoA  (intracellular)
   Genes: PputUW4_01690 or PputUW4_01692 or PputUW4_02466 or PputUW4_02788 or PputUW4_03523 or PputUW4_03679 or PputUW4_03683

3. (S)-3-Hydroxyhexadecanoyl-CoA:NAD+ oxidoreductase (MNXR2906_i), EC 1.1.1.211, 1.1.1.35
   H(+) + NADH(2-) + 3-oxopalmitoyl-CoA(4-) ⇌ NAD(+) + (S)-3-hydroxypalmitoyl-CoA  (intracellular)
   Genes: PputUW4_03523 or PputUW4_03683

4. (S)-3-Hydroxybutanoyl-CoA:NAD+ oxidoreductase (MNXR2899_i), EC 1.1.1.157, 1.1.1.211, 1.1.1.35
   H(+) + NADH(2-) + acetoacetyl-CoA(4-) ⇌ (S)-3-hydroxybutanoyl-CoA(4-) + NAD(+)  (intracellular)
   Genes: PputUW4_03523 or PputUW4_03683 or PputUW4_03317 or PputUW4_05035

5. (S)-3-Hydroxybutanoyl-CoA hydro-lyase (MNXR1863_i), EC 4.2.1.-, 4.2.1.116, 4.2.1.17, 4.2.1.55
   H2O + crotonoyl-CoA(4-) ⇌ (S)-3-hydroxybutanoyl-CoA(4-)  (intracellular)
   Genes: PputUW4_01690 or PputUW4_01692 or PputUW4_02466 or PputUW4_02788 or PputUW4_03523 or PputUW4_03679 or PputUW4_03683

6. (S)-3-Hydroxybutanoyl-CoA 3-epimerase (MNXR6494_i), EC 5.1.2.3
   (R)-3-hydroxybutanoyl-CoA(4-) ⇌ (S)-3-hydroxybutanoyl-CoA(4-)  (intracellular)
   Genes: PputUW4_03523 or PputUW4_03683

7. (S)-hydroxyhexanoyl-CoA:NAD+ oxidoreductase (MNXR2901_i), EC 1.1.1.211, 1.1.1.35
   H(+) + NADH(2-) + 3-oxohexanoyl-CoA ⇌ (S)-3-hydroxyhexanoyl-CoA + NAD(+)  (intracellular)
   Genes: PputUW4_03523 or PputUW4_03683

8. (S)-Hydroxyhexanoyl-CoA hydro-lyase (MNXR1866_i), EC 4.2.1.-, 4.2.1.17, 4.2.1.74
   H2O + trans-hex-2-enoyl-CoA ⇌ (S)-3-hydroxyhexanoyl-CoA  (intracellular)
   Genes: PputUW4_01690 or PputUW4_01692 or PputUW4_02466 or PputUW4_02788 or PputUW4_03523 or PputUW4_03679 or PputUW4_03683

9. (S)-hydroxyoctanoyl-CoA:NAD+ oxidoreductase (MNXR2902_i), EC 1.1.1.211, 1.1.1.35
   H(+) + NADH(2-) + 3-oxooctanoyl-CoA ⇌ (S)-3-hydroxyoctanoyl-CoA + NAD(+)  (intracellular)
   Genes: PputUW4_03523 or PputUW4_03683

10. (S)-Hydroxyoctanoyl-CoA hydro-lyase (MNXR1867_i), EC 4.2.1.17, 4.2.1.74
   H2O + trans-oct-2-enoyl-CoA ⇌ (S)-3-hydroxyoctanoyl-CoA  (intracellular)
   Genes: PputUW4_01690 or PputUW4_01692 or PputUW4_02466 or PputUW4_02788 or PputUW4_03523 or PputUW4_03679 or PputUW4_03683

11. (S)-hydroxydecanoyl-CoA:NAD+ oxidoreductase (MNXR2903_i), EC 1.1.1.211, 1.1.1.35
   H(+) + NADH(2-) + 3-oxodecanoyl-CoA ⇌ (S)-3-hydroxydecanoyl-CoA + NAD(+)  (intracellular)
   Genes: PputUW4_03523 or PputUW4_03683

12. (S)-Hydroxydecanoyl-CoA hydro-lyase (MNXR1868_i), EC 4.2.1.17, 4.2.1.74
   H2O + trans-dec-2-enoyl-CoA ⇌ (S)-3-hydroxydecanoyl-CoA  (intracellular)
   Genes: PputUW4_01690 or PputUW4_01692 or PputUW4_02466 or PputUW4_02788 or PputUW4_03523 or PputUW4_03679 or PputUW4_03683

13. rubredoxin:NAD+ oxidoreductase (MNXR20782_i), EC 1.18.1.1, 1.18.1.3, 1.18.1.4
   H(+) + 2 a reduced rubredoxin + NAD(+) ⇌ NADH(2-) + 2 an oxidized rubredoxin  (intracellular)
   Genes: PputUW4_05349

14. (S)-3-hydroxydodecanoyl-CoA:NAD+ oxidoreductase (MNXR2904_i), EC 1.1.1.211, 1.1.1.35
   H(+) + NADH(2-) + 3-oxolauroyl-CoA ⇌ (S)-3-hydroxylauroyl-CoA + NAD(+)  (intracellular)
   Genes: PputUW4_03523 or PputUW4_03683

15. (S)-3-Hydroxydodecanoyl-CoA hydro-lyase (MNXR1869_i), EC 4.2.1.17, 4.2.1.74
   H2O + trans-dodec-2-enoyl-CoA(4-) ⇌ (S)-3-hydroxylauroyl-CoA  (intracellular)
   Genes: PputUW4_01690 or PputUW4_01692 or PputUW4_02466 or PputUW4_02788 or PputUW4_03523 or PputUW4_03679 or PputUW4_03683

16. primary_alcohol:NAD+ oxidoreductase (MNXR5765_i), EC 1.1.1.1, 1.1.1.71
   H(+) + NADH(2-) + aldehyde ⇌ NAD(+) + a primary alcohol  (intracellular)
   Genes: PputUW4_01112 or PputUW4_02083

17. (S)-3-Hydroxytetradecanoyl-CoA:NAD+ oxidoreductase (MNXR2905_i), EC 1.1.1.211, 1.1.1.35
   H(+) + NADH(2-) + 3-oxotetradecanoyl-CoA ⇌ (S)-3-hydroxytetradecanoyl-CoA + NAD(+)  (intracellular)
   Genes: PputUW4_03523 or PputUW4_03683

18. (S)-3-Hydroxytetradecanoyl-CoA hydro-lyase (MNXR1870_i), EC 4.2.1.17, 4.2.1.74
   H2O + trans-tetradec-2-enoyl-CoA ⇌ (S)-3-hydroxytetradecanoyl-CoA  (intracellular)
   Genes: PputUW4_01690 or PputUW4_01692 or PputUW4_02466 or PputUW4_02788 or PputUW4_03523 or PputUW4_03679 or PputUW4_03683

19. Tetradecanoyl-CoA:(acceptor) 2,3-oxidoreductase (MNXR54965_i), EC 1.3.3.6, 1.3.8.7, 1.3.8.8, 1.3.8.9, 1.3.99.-, 1.3.99.13, 1.3.99.3
   H(+) + myristoyl-CoA(4-) + FAD ⇌ H(+) + FADH2 + trans-tetradec-2-enoyl-CoA  (intracellular)
   Genes: PputUW4_04060

20. Lauroyl-CoA:(acceptor) 2,3-oxidoreductase (MNXR54964_i), EC 1.3.3.6, 1.3.8.7, 1.3.8.8, 1.3.99.-, 1.3.99.13, 1.3.99.3
   H(+) + lauroyl-CoA(4-) + FAD ⇌ H(+) + FADH2 + trans-dodec-2-enoyl-CoA(4-)  (intracellular)
   Genes: PputUW4_04060

21. Decanoyl-CoA:(acceptor) 2,3-oxidoreductase (MNXR54963_i), EC 1.3.3.6, 1.3.8.7, 1.3.8.8, 1.3.99.-, 1.3.99.13, 1.3.99.3
   H(+) + FADH2 + trans-dec-2-enoyl-CoA ⇌ H(+) + decanoyl-CoA + FAD  (intracellular)
   Genes: PputUW4_04060

22. Octanoyl-CoA:oxygen 2-oxidoreductase (MNXR54962_i), EC 1.3.3.6, 1.3.8.7, 1.3.8.8, 1.3.99.-, 1.3.99.13, 1.3.99.3
   H(+) + octanoyl-CoA(4-) + FAD ⇌ H(+) + FADH2 + trans-oct-2-enoyl-CoA  (intracellular)
   Genes: PputUW4_04060

23. Hexanoyl-CoA:(acceptor) 2,3-oxidoreductase (MNXR54961_i), EC 1.3.3.6, 1.3.8.1, 1.3.8.7, 1.3.8.8, 1.3.99.-, 1.3.99.13, 1.3.99.2, 1.3.99.3
   H(+) + FADH2 + trans-hex-2-enoyl-CoA ⇌ H(+) + hexanoyl-CoA + FAD  (intracellular)
   Genes: PputUW4_04060

24. Butanoyl-CoA:oxygen 2-oxidoreductase (MNXR54960_i), EC 1.3.3.6, 1.3.8.1, 1.3.8.7, 1.3.99.-, 1.3.99.2, 1.3.99.3
   H(+) + crotonoyl-CoA(4-) + FADH2 ⇌ H(+) + butanoyl-CoA + FAD  (intracellular)
   Genes: PputUW4_04060

25. butanoyl-CoA:acetyl-CoA C-butanoyltransferase (MNXR343_i), EC 2.3.1.155, 2.3.1.16, 2.3.1.9
   CoA + 3-oxohexanoyl-CoA ⇌ acetyl-CoA(4-) + butanoyl-CoA  (intracellular)
   Genes: PputUW4_00575 or PputUW4_01341 or PputUW4_01593 or PputUW4_01654 or PputUW4_01695 or PputUW4_01994 or PputUW4_02464 or PputUW4_03684

26. Acetyl-CoA:acetyl-CoA C-acetyltransferase (MNXR341_i), EC 2.3.1.16, 2.3.1.9
   CoA + acetoacetyl-CoA(4-) ⇌ 2 acetyl-CoA(4-)  (intracellular)
   Genes: PputUW4_00575 or PputUW4_01341 or PputUW4_01593 or PputUW4_01654 or PputUW4_01695 or PputUW4_01994 or PputUW4_02464 or PputUW4_03684

27. cis,cis-3,6-Dodecadienoyl-CoA delta3-cis-delta2-trans-isomerase (MNXR41664_i), EC 5.3.3.8
   trans,cis-Lauro-2,6-dienoyl-CoA ⇌ cis,cis-3,6-Dodecadienoyl-CoA  (intracellular)
   Genes: PputUW4_03523 or PputUW4_03683

28. Glutaryl-CoA:(acceptor) 2,3-oxidoreductase (decarboxylating) (MNXR55598_i), EC 1.3.8.6, 1.3.99.7
   H(+) + CO(2) + crotonoyl-CoA(4-) + FADH2 ⇌ 2 H(+) + glutaryl-CoA(5-) + FAD  (intracellular)
   Genes: PputUW4_00108

29. Palmitate:CoA ligase (AMP-forming) (MNXR2003_i), EC 6.2.1.12, 6.2.1.3
   diphosphate(3-) + AMP + palmitoyl-CoA ⇌ palmitate + CoA + ATP  (intracellular)
   Genes: PputUW4_04241 or PputUW4_04242

Genes: PputUW4_04060, PputUW4_03523, PputUW4_03683, PputUW4_03317, PputUW4_05035, PputUW4_01690, PputUW4_01692, PputUW4_02466, PputUW4_02788, PputUW4_03679, PputUW4_00575, PputUW4_01341, PputUW4_01593, PputUW4_01654, PputUW4_01695, PputUW4_01994, PputUW4_02464, PputUW4_03684, PputUW4_05349, PputUW4_01112, PputUW4_02083, PputUW4_00108, PputUW4_04241, PputUW4_04242